AGORA2 Clostridium sp 7 3 54FAA: Biotin metabolism
Organism: Clostridium sp 7 3 54FAA
4 reactions and 6 genes.

reaction | equation | compartment | EC | gene rule | PMID
AMAOTr: adenosylmethionine-8-amino-7-oxononanoate transaminase | 8-Amino-7-oxononanoate + S-Adenosyl-L-methionine <-> S-Adenosyl-4-methylthio-2-oxobutanoate + 7,8-Diaminononanoate | cytosol | 2.6.1.62 | HMPREF1020_RS12040 | -
DBTS: dethiobiotin synthase | ATP + Carbon dioxide + 7,8-Diaminononanoate -> ADP + Dethiobiotin + 3 proton + hydrogenphosphate | cytosol | 6.3.3.3 | HMPREF1020_RS12045 | -
BTS4: Biotin synthase | S-Adenosyl-L-methionine + Dethiobiotin + Sulfur -> Biotin + 5-Deoxyadenosine + proton + L-methionine | cytosol | 2.8.1.6 | HMPREF1020_RS12310 | -
BTNCLi: biotin-carboxyl-carrier-protein:carbon-dioxide ligase (ADP-forming) | Holocarboxylase (biotin covalent bound to Lys residue of apoC) + ATP + Bicarbonate -> ADP + Carboxybiotin-carboxyl-carrier protein + proton + hydrogenphosphate | cytosol | - | HMPREF1020_RS14595 and unknown gene and HMPREF1020_RS14585 and HMPREF1020_RS08165 | -